Path2Models BMID000000142209: Ubiquinone and other terpenoid-quinone biosynthesis
Organism: Shimwellia blattae (strain ATCC 29907 / DSM 4481 / JCM 1650 / NBRC 105725 / CDC 9005-74)
31 reactions and 22 genes.
The model assigns no subsystems; reactions are grouped by the KEGG pathway of their KEGG reaction, so a group may be only a fragment of its pathway. Arrows are two-way because the pipeline did not curate directions.

- H2O + 1,4-dihydroxy-2-naphthoyl-CoA(4-) <=> H(+) + 4-(2'-carboxyphenyl)-4-oxobutyryl-CoA in the intracellular. 4-(2-carboxyphenyl)-4-oxobutanoyl-CoA dehydratase (cyclizing) (EC 4.1.3.36), encoded by EBL_c12870. KEGG R07263.
- diphosphate(3-) + AMP + 4-(2'-carboxyphenyl)-4-oxobutyryl-CoA <=> CoA + 2-succinatobenzoate + ATP in the intracellular. O-Succinylbenzoate:CoA ligase (AMP-forming) (EC 6.2.1.26), encoded by EBL_c12890. KEGG R04030.
- 2-succinatobenzoate + H2O <=> (1R,6R)-2-(3-carboxylatopropanoyl)-6-hydroxycyclohexa-2,4-diene-1-carboxylate in the intracellular. (1R,6R)-6-hydroxy-2-succinylcyclohexa-2,4-diene-1-carboxylate hydrolyase (2-succinylbenzoate-forming) (EC 4.2.1.113), encoded by EBL_c12880. KEGG R04031.
- (1R,6R)-2-(3-carboxylatopropanoyl)-6-hydroxycyclohexa-2,4-diene-1-carboxylate + pyruvate <=> 2-succinyl-5-enolpyruvyl-6-hydroxy-3-cyclohexene-1-carboxylate in the intracellular. 2-succinyl-6-hydroxy-2,4-cyclohexadiene-1-carboxylate synthase (EC 4.2.99.20), encoded by EBL_c12860. KEGG R08166.
- H(+) + 2-oxoglutarate + isochorismate(2-) <=> CO(2) + 2-succinyl-5-enolpyruvyl-6-hydroxy-3-cyclohexene-1-carboxylate in the intracellular. 2-succinyl-5-enolpyruvyl-6-hydroxy-3-cyclohexene-1-carboxylate synthase (EC 2.2.1.9), encoded by EBL_c12850. KEGG R08165.
- H(+) + 4-Hydroxy-3-polyprenylbenzoate <=> CO(2) + 2-Polyprenylphenol in the intracellular. 4-hydroxy-3-polyprenylbenzoate carboxy-lyase (EC 4.1.1.-), encoded by EBL_c04750 or EBL_c04760 or EBL_c37490. KEGG R04985.
- H2O + NADP(+) + 2-Polyprenyl-6-hydroxyphenol <=> H(+) + dioxygen + 2-Polyprenylphenol + NADPH in the intracellular. 2-polyprenylphenol,NADPH:oxygen oxidoreductase (6-hydroxylating), encoded by EBL_c37550. KEGG R08768.
- 3-(all-trans-octaprenyl)benzene-1,2-diol + H2O + NADP(+) <=> H(+) + 2-octaprenylphenol + dioxygen + NADPH in the intracellular. R04987 (EC 1.14.13.-), encoded by EBL_c37550. KEGG R04987.
- H(+) + 4-hydroxy-3-octaprenylbenzoate <=> CO(2) + 2-octaprenylphenol in the intracellular. 3-octaprenyl-4-hydroxybenzoate carboxy-lyase (EC 4.1.1.-), encoded by EBL_c04750 or EBL_c04760 or EBL_c37490. KEGG R04986.
- 1,4-dihydroxy-2-naphthoate + all-trans-Octaprenyl diphosphate <=> diphosphate(3-) + CO(2) + 2-Demethylmenaquinone in the intracellular. all-trans-polyprenyl diphosphate:1,4-dihydroxy-2-naphthoate polyprenyltransferase (EC 2.5.1.74), encoded by EBL_c38630. KEGG R05617.
- H(+) + S-adenosyl-L-homocysteine + Menaquinone <=> S-adenosyl-L-methionine + 2-Demethylmenaquinone in the intracellular. S-adenosyl-L-methione:demethylmenaquinone methyltransferase (EC 2.1.1.163), encoded by EBL_c37570. KEGG R04993.
- H(+) + S-adenosyl-L-homocysteine + 2-Polyprenyl-6-methoxyphenol <=> S-adenosyl-L-methionine + 2-Polyprenyl-6-hydroxyphenol in the intracellular. S-adenosyl-L-methionine:3-polyprenylcatechol 1-O-methyltransferase (EC 2.1.1.222), encoded by EBL_c13050. KEGG R08769.
- H(+) + 2-methoxy-6-(all-trans-octaprenyl)phenol + S-adenosyl-L-homocysteine <=> S-adenosyl-L-methionine + 3-(all-trans-octaprenyl)benzene-1,2-diol in the intracellular. S-adenosyl-L-methionine:3-(all-trans-octaprenyl)benzene-1,2-diol 2-O-methyltransferase (EC 2.1.1.222, 2.1.1.64), encoded by EBL_c13050. KEGG R04988.
- S-adenosyl-L-homocysteine + Ubiquinone <=> S-adenosyl-L-methionine + 2-Polyprenyl-3-methyl-5-hydroxy-6-methoxy-1,4-benzoquinone in the intracellular. R08781 (EC 2.1.1.114, 2.1.1.64), encoded by EBL_c13050. KEGG R08781.
- H2O + NADP(+) + 2-Polyprenyl-3-methyl-5-hydroxy-6-methoxy-1,4-benzoquinone <=> H(+) + dioxygen + NADPH + 2-Polyprenyl-3-methyl-6-methoxy-1,4-benzoquinone in the intracellular. R08775 (EC 1.14.13.-), encoded by EBL_c27110. KEGG R08775.
- S-adenosyl-L-homocysteine + 2-Polyprenyl-3-methyl-6-methoxy-1,4-benzoquinone <=> S-adenosyl-L-methionine + 2-Polyprenyl-6-methoxy-1,4-benzoquinone in the intracellular. R08774 (EC 2.1.1.201), encoded by EBL_c37570. KEGG R08774.
- H2O + 2-Polyprenyl-6-methoxy-1,4-benzoquinone <=> dioxygen + 2-Polyprenyl-6-methoxyphenol in the intracellular. R08773 (EC 1.14.13.-), encoded by EBL_c06690. KEGG R08773.
- 2-methoxy-6-(all-trans-octaprenyl)phenol + dioxygen + NADPH <=> 6-methoxy-2-octaprenyl-1,4-benzoquinone + H2O + NADP(+) in the intracellular. R04989 (EC 1.14.13.-), encoded by EBL_c06690. KEGG R04989.
- H(+) + S-adenosyl-L-homocysteine + 2-Octaprenyl-3-methyl-6-methoxy-1,4-benzoquinone <=> S-adenosyl-L-methionine + 6-methoxy-2-octaprenyl-1,4-benzoquinone in the intracellular. methyltransferase (EC 2.1.1.163, 2.1.1.201), encoded by EBL_c37570. KEGG R04990.
- H(+) + S-adenosyl-L-homocysteine + Ubiquinone-8 <=> S-adenosyl-L-methionine + 5-hydroxy-6-methoxy-3-methyl-2-octaprenyl-1,4-benzoquinone in the intracellular. R05614 (EC 2.1.1.64), encoded by EBL_c13050. KEGG R05614.
- H2O + NADP(+) + 5-hydroxy-6-methoxy-3-methyl-2-octaprenyl-1,4-benzoquinone <=> H(+) + dioxygen + NADPH + 2-Octaprenyl-3-methyl-6-methoxy-1,4-benzoquinone in the intracellular. 2-Octaprenyl-3-methyl-6-methoxy-1,4-benzoquinone ,NADPH2:oxygen oxidoreductase (EC 1.14.13.-), encoded by EBL_c27110. KEGG R06146.
- H(+) + Phylloquinone + S-adenosyl-L-homocysteine <=> S-adenosyl-L-methionine + demethylphylloquinone in the intracellular. R06859 (EC 2.1.1.163), encoded by EBL_c37570. KEGG R06859.
- 1,4-dihydroxy-2-naphthoate + Phytyl diphosphate <=> diphosphate(3-) + CO(2) + demethylphylloquinone in the intracellular. R06858 (EC 2.5.1.-), encoded by EBL_c38630. KEGG R06858.
- H(+) + diphosphate(3-) + 4-Hydroxy-3-polyprenylbenzoate <=> 4-hydroxybenzoate + all-trans-Polyprenyl diphosphate in the intracellular. Polyisopentenylpyrolinate:4-hydroxybenzoate nonaprenyltransferase (EC 2.5.1.-, 2.5.1.39), encoded by EBL_c36730. KEGG R05000.
- 4-hydroxybenzoate + pyruvate <=> chorismate(2-) in the intracellular. chorismate pyruvate-lyase (4-hydroxybenzoate-forming) (EC 4.1.3.40), encoded by EBL_c36740. KEGG R01302.
- chorismate(2-) <=> isochorismate(2-) in the intracellular. chorismate hydroxymutase (EC 5.4.4.2, 5.4.99.6), encoded by EBL_c12840 or EBL_c13910. KEGG R01717.
- H2O + 4-hydroxybenzoyl-CoA(4-) <=> H(+) + CoA + 4-hydroxybenzoate in the intracellular. 4-Hydroxybenzoyl-CoA hydrolase (EC 3.1.2.23), encoded by EBL_c27880. KEGG R01301.
- 4-hydroxybenzoate + all-trans-Octaprenyl diphosphate <=> diphosphate(3-) + 4-hydroxy-3-octaprenylbenzoate in the intracellular. all-trans-octaprenyl-diphosphate:4-hydroxybenzoate 3-octaprenyltransferase (EC 2.5.1.-, 2.5.1.39), encoded by EBL_c36730. KEGG R05615.
- H(+) + NADH(2-) + Menaquinone <=> NAD(+) + Menaquinol in the intracellular. NADH:menaquinone oxidoreductase (EC 1.6.5.2), encoded by EBL_c38750. KEGG R02964.
- H(+) + NADH(2-) + Phylloquinone <=> phyllohydroquinone + NAD(+) in the intracellular. NADH:phylloquinone oxidoreductase (EC 1.6.5.2), encoded by EBL_c38750. KEGG R03816.
- 2-oxoglutarate + L-tyrosine zwitterion <=> 3-(4-hydroxyphenyl)pyruvate + L-glutamate in the intracellular. L-tyrosine:2-oxoglutarate aminotransferase (EC 2.6.1.1, 2.6.1.5, 2.6.1.57, 2.6.1.9), encoded by EBL_c14640 or EBL_c36610. KEGG R00734.

Genes: EBL_c12860, EBL_c12870, EBL_c12890, EBL_c12880, EBL_c12850, EBL_c13050, EBL_c37550, EBL_c04750, EBL_c04760, EBL_c37490, EBL_c36740, EBL_c12840, EBL_c13910, EBL_c27880, EBL_c36730, EBL_c37570, EBL_c38630, EBL_c06690, EBL_c27110, EBL_c38750, EBL_c14640, EBL_c36610